Reactions with no subsystem in an organism or community that the file does not name
Subsystem of cobra_roundp3_ymodel (molecular-systems-biology/combined_thermo_13cmfa), a genome-scale metabolic model of an organism or community that the file does not name. It holds 50 reactions.

1. MEm
   H2O + mal-L + NADP+ ⇌ Bicarbonate + NADPH + Pyruvate + H+  (mitochondrion)

2. AGTm
   ala-L + Glyoxylate ⇌ Glycine + Pyruvate  (mitochondrion)

3. G5P5
   L-Glutamate 5-phosphate + 2 NADPH + 2.166 H+ ⇌ pro-L + 2 NADP+ + Phosphate + H2O  (cytosol)

4. protein_reaction
   0.4588 ala-L + 0.1607 arg-L + 0.1017 asn-L + 0.2975 asp-L + 16.965 ATP C10H12N5O13P3 + 0.0066 cys-L + 0.1054 gln-L + 0.3018 glu-L + 0.2904 Glycine + 16.965 H2O + 0.0663 his-L + 0.1927 ile-L + 0.2964 leu-L + 0.2862 lys-L + 0.0507 met-L + 0.1339 phe-L + 0.1647 pro-L + 0.1854 ser-L + 0.1914 thr-L + 0.0284 trp-L + 0.102 tyr-L + 0.2646 val-L + 12.5609 H+ ⇌ 16.965 ADP C10H12N5O10P2 + 16.965 Phosphate + proteins  (cytosol)

5. biomass_c
   proteins + Lipids c + polysacch + DNA + RNA c + storage → Biomass: total + 35.697 H+  (cytosol)

6. AGPRm
   N-Acetyl-L-glutamyl 5-phosphate + NADPH + H+ ⇌ N-Acetyl-L-glutamate 5-semialdehyde + NADP+ + Phosphate  (mitochondrion)

7. ACOTAm
   N-Acetyl-L-glutamate 5-semialdehyde + glu-L ⇌ N2-Acetyl-L-ornithine + 2-Oxoglutarate  (mitochondrion)

8. ORNTACm
   N2-Acetyl-L-ornithine + glu-L ⇌ N-Acetyl-L-glutamate + Ornithine  (mitochondrion)

9. GLUSxm
   2-Oxoglutarate + gln-L + NADH + H+ ⇌ 2 glu-L + NAD+  (mitochondrion)

10. dampSYN
   AMP C10H12N5O7P + NADPH + H+ ⇌ DAMP C10H12N5O6P + H2O + NADP+  (cytosol)

11. dna_reaction
   0.104 ATP C10H12N5O13P3 + 0.0036 DAMP C10H12N5O6P + 0.0024 DCMP C9H12N3O7P + 0.0024 DGMP C10H12N5O7P + 0.0036 DTMP C10H13N2O8P + 0.104 H2O + 0.07704 H+ ⇌ 0.104 ADP C10H12N5O10P2 + 0.104 Phosphate + DNA  (cytosol)

12. umpSYN
   asp-L + 3 ATP C10H12N5O13P3 + gln-L + 0.5 O2 + Alpha-D-Ribose 5-phosphate ⇌ 2 ADP C10H12N5O10P2 + AMP C10H12N5O7P + glu-L + 2 Phosphate + Diphosphate + UMP C9H11N2O9P + 3.823 H+  (cytosol)

13. ampSYN1
   2 10-Formyltetrahydrofolate + 2 asp-L + 6 ATP C10H12N5O13P3 + Bicarbonate + 2 gln-L + Glycine + Alpha-D-Ribose 5-phosphate ⇌ 5 ADP C10H12N5O10P2 + 2 AMP C10H12N5O7P + 2 Fumarate + 2 glu-L + 5 Phosphate + Diphosphate + 2 5,6,7,8-Tetrahydrofolate + 8.366 H+  (cytosol)

14. ampSYN2
   10-Formyltetrahydrofolate + asp-L + ATP C10H12N5O13P3 + gln-L + 5-[(5-phospho-1-deoxyribulos-1-ylamino)methylideneamino]-1-(5-phosphoribosyl)imidazole-4-carboxamide ⇌ ADP C10H12N5O10P2 + AMP C10H12N5O7P + D-erythro-1-(Imidazol-4-yl)glycerol 3-phosphate + Fumarate + glu-L + H2O + Phosphate + 5,6,7,8-Tetrahydrofolate + 2.621 H+  (cytosol)

15. gmpSYN2
   10-Formyltetrahydrofolate + ATP C10H12N5O13P3 + 2 gln-L + H2O + NAD+ + 5-[(5-phospho-1-deoxyribulos-1-ylamino)methylideneamino]-1-(5-phosphoribosyl)imidazole-4-carboxamide ⇌ AMP C10H12N5O7P + D-erythro-1-(Imidazol-4-yl)glycerol 3-phosphate + 2 glu-L + GMP C10H12N5O8P + NADH + Diphosphate + 5,6,7,8-Tetrahydrofolate + 4.547 H+  (cytosol)

16. gmpSYN1
   2 10-Formyltetrahydrofolate + asp-L + 6 ATP C10H12N5O13P3 + Bicarbonate + 3 gln-L + Glycine + 2 H2O + NAD+ + Alpha-D-Ribose 5-phosphate ⇌ 4 ADP C10H12N5O10P2 + 2 AMP C10H12N5O7P + Fumarate + 3 glu-L + GMP C10H12N5O8P + NADH + 4 Phosphate + 2 Diphosphate + 2 5,6,7,8-Tetrahydrofolate + 10.292 H+  (cytosol)

17. PGPS
   3-Phospho-D-glycerate + glu-L + NAD+ + H2O ⇌ ser-L + 2-Oxoglutarate + NADH + Phosphate + 0.834 H+  (cytosol)

18. lipids_reaction
   0.4536 Acetyl-CoA + 0.4428 ATP C10H12N5O13P3 + 0.0007 Ergosterol C28H44O + 0.0053 D-Glucose 6-phosphate + 0.0247 Glycerol 3-phosphate + 0.0051 met-L + 0.82824 NADPH + 0.03304 O2 + 0.0122 ser-L + 0.0015 Zymosterol C27H44O + 0.328328 H+ ⇌ 0.4377 ADP C10H12N5O10P2 + 0.0051 AMP C10H12N5O7P + 0.4536 CoA + 0.0062 Bicarbonate + 0.03778 H2O + 0.0051 hcys-L + 0.82824 NADP+ + 0.4146 Phosphate + 0.0226 Diphosphate + Lipids c  (cytosol)

19. zymstSYN
   18 Acetyl-CoA + 18 ATP C10H12N5O13P3 + H2O + 26 NADPH + 2 NAD+ + 10 O2 + 2.55 H+ ⇌ 18 ADP C10H12N5O10P2 + 8 Bicarbonate + 18 CoA + Formate + 2 NADH + 26 NADP+ + 6 Phosphate + 6 Diphosphate + Zymosterol C27H44O  (cytosol)

20. ergstSYN
   2 ATP C10H12N5O13P3 + met-L + 3 NADPH + 2 O2 + Zymosterol C27H44O + 0.594 H+ ⇌ ADP C10H12N5O10P2 + AMP C10H12N5O7P + Ergosterol C28H44O + 2 H2O + hcys-L + 3 NADP+ + Phosphate + Diphosphate  (cytosol)

21. dgmpSYN
   GMP C10H12N5O8P + NADPH + H+ ⇌ DGMP C10H12N5O7P + H2O + NADP+  (cytosol)

22. rna_reaction
   0.046 AMP C10H12N5O7P + 1.638 ATP C10H12N5O13P3 + 0.0447 CMP C9H12N3O8P + 0.046 GMP C10H12N5O8P + 1.638 H2O + 0.0599 UMP C9H11N2O9P + 1.2128 H+ ⇌ 1.638 ADP C10H12N5O10P2 + 1.638 Phosphate + RNA c  (cytosol)

23. dtmpSYN
   DCMP C9H12N3O7P + H2O + 5,10-Methylenetetrahydrofolate + NADPH + 1.338 H+ ⇌ DTMP C10H13N2O8P + NADP+ + Ammonia + 5,6,7,8-Tetrahydrofolate  (cytosol)

24. cmpSYN
   ATP C10H12N5O13P3 + Ammonia + UMP C9H11N2O9P ⇌ ADP C10H12N5O10P2 + CMP C9H12N3O8P + Phosphate + 1.063 H+  (cytosol)

25. dcmpSYN
   CMP C9H12N3O8P + NADPH + H+ ⇌ DCMP C9H12N3O7P + H2O + NADP+  (cytosol)

26. SO4SO3
   Sulfate + 2 ATP C10H12N5O13P3 + NADPH ⇌ Sulfite + Adenosine 3',5'-bisphosphate + NADP+ + ADP C10H12N5O10P2 + Diphosphate + 1.267 H+  (cytosol)

27. ALCD2m
   Ethanol + NAD+ ⇌ Acetaldehyde + NADH + H+  (mitochondrion)

28. PRATPAMPC
   2 H2O + 1-(5-Phosphoribosyl)-ATP ⇌ Diphosphate + 1-(5-Phosphoribosyl)-5-[(5-phosphoribosylamino)methylideneamino]imidazole-4-carboxamide + 1.523 H+  (cytosol)

29. PRMICIi
   1-(5-Phosphoribosyl)-5-[(5-phosphoribosylamino)methylideneamino]imidazole-4-carboxamide ⇌ 5-[(5-phospho-1-deoxyribulos-1-ylamino)methylideneamino]-1-(5-phosphoribosyl)imidazole-4-carboxamide  (cytosol)

30. ATPHYD
   ATP C10H12N5O13P3 + H2O ⇌ ADP C10H12N5O10P2 + Phosphate + 0.74 H+  (cytosol)

31. NADH2-u6i
   NADH + Ubiquinone-8 + H+ ⇌ NAD+ + Ubiquinol-8  (cytosol)

32. DHQT
   3-Dehydroquinate ⇌ 3-Dehydroshikimate + H2O  (cytosol)

33. SHK3D
   3-Dehydroshikimate + NADPH + H+ ⇌ NADP+ + Shikimate  (cytosol)

34. PSCVTi
   Phosphoenolpyruvate + Shikimate 5-phosphate + 0.166 H+ ⇌ 5-O-(1-Carboxyvinyl)-3-phosphoshikimate + Phosphate  (cytosol)

35. KARA1m
   (S)-2-Acetolactate + NADPH + H+ ⇌ (R)-2,3-Dihydroxy-3-methylbutanoate + NADP+  (mitochondrion)

36. KARA2m
   (S)-2-Aceto-2-hydroxybutanoate + NADPH + H+ ⇌ (R)-2,3-Dihydroxy-3-methylpentanoate + NADP+  (mitochondrion)

37. Galkin
   D-Galactose + ATP C10H12N5O13P3 ⇌ ADP C10H12N5O10P2 + Alpha-D-Galactose 1-phosphate + 0.906 H+  (cytosol)

38. Gal7
   UDPglucose + Alpha-D-Galactose 1-phosphate ⇌ D-Glucose 1-phosphate + UDPgalactose  (cytosol)

39. GLCdeg
   Glycogen C6H10O5 + 2 H2O + Phosphate ⇌ D-Glucose 1-phosphate + 3 glc-D + 0.166 H+  (cytosol)

40. Trha
   Trehalose + H2O ⇌ 2 glc-D  (cytosol)

41. MALTGD
   H2O + Maltose C12H22O11 ⇌ 2 glc-D  (cytosol)

42. Gal10
   UDPgalactose ⇌ UDPglucose  (cytosol)

43. Tps1
   UDPglucose + D-Glucose 6-phosphate ⇌ Alpha,alpha'-Trehalose 6-phosphate + UDP C9H11N2O12P2 + 1.021 H+  (cytosol)

44. Tps2
   Alpha,alpha'-Trehalose 6-phosphate + H2O + 0.166 H+ ⇌ Trehalose + Phosphate  (cytosol)

45. storage_reaction
   5.2096 ATP C10H12N5O13P3 + 0.129625 Glycogen C6H10O5 + 5.2096 H2O + 0.0234 Trehalose + 3.8569 H+ ⇌ 5.2096 ADP C10H12N5O10P2 + 5.2096 Phosphate + storage  (cytosol)

46. Mankin
   D-Mannose + ATP C10H12N5O13P3 ⇌ ADP C10H12N5O10P2 + D-Mannose 6-phosphate + 0.906 H+  (cytosol)

47. M6pism
   D-Mannose 6-phosphate ⇌ D-Fructose 6-phosphate  (cytosol)

48. cell-wall_reaction
   1.9427 ATP C10H12N5O13P3 + 0.8079 D-Fructose 6-phosphate + 1.1348 D-Glucose 6-phosphate + 1.4384 H+ ⇌ 1.9427 ADP C10H12N5O10P2 + 1.9427 Diphosphate + polysacch  (cytosol)

49. DAK
   Dihydroxyacetone phosphate + ADP C10H12N5O10P2 + 0.906 H+ ⇌ ATP C10H12N5O13P3 + Dihydroxyacetone  (cytosol)

50. GCY1
   Dihydroxyacetone + NADPH + H+ ⇌ Glycerol + NADP+  (cytosol)